# Phospholipid Biosynthesis CL(15:0/16:1(9Z)/15:0/16:1(9Z)) (SMP0122093, PW123401)

Organism: Pseudomonas aeruginosa
Category: Metabolic
Propagated by homology from PW001810

## Description
Phospholipids are membrane components in P. aeruginosa. All phospholipids contain sn-glycerol-3-phosphate esterified with fatty acids at the sn-1 and sn-2 positions. The reaction starts from a glycerone phosphate (dihydroxyacetone phosphate) produced in glycolysis. The glycerone phosphate is transformed into an sn-glycerol 3-phosphate (glycerol 3 phosphate) by NADPH-driven glycerol-3-phosphate dehydrogenase. sn-Glycerol 3-phosphate is transformed to a 1-acyl-sn-glycerol 3-phosphate (lysophosphatidic acid). This can be achieved by an sn-glycerol-3-phosphate acyltransferase that interacts either with a long-chain acyl-CoA or with an acyl-[acp]. The 1-acyl-sn-glycerol 3-phosphate is transformed into a 1,2-diacyl-sn-glycerol 3-phosphate (phosphatidic acid) through a 1-acylglycerol-3-phosphate O-acyltransferase. This compound is then converted into a CPD-diacylglycerol through a CTP phosphatidate cytididyltransferase. CPD-diacylglycerol can be transformed either into an L-1-phosphatidylserine or an L-1-phosphatidylglycerol-phosphate through a phosphatidylserine synthase or a phosphatidylglycerophosphate synthase, respectively. The L-1-phosphatidylserine transforms into L-1-phosphatidylethanolamine through a phosphatidylserine decarboxylase. On the other hand, L-1-phosphatidylglycerol-phosphate gets transformed into an L-1-phosphatidyl-glycerol through a phosphatidylglycerophosphatase. These 2 products combine to produce a cardiolipin and an ethanolamine. The L-1 phosphatidyl-glycerol can also interact with cardiolipin synthase resulting in a glycerol and a cardiolipin.

## Steps
1. Dihydroxyacetone phosphate + Hydrogen Ion + NADPH => NADP + Glycerol 3-phosphate; enzyme: glycerol-3-phosphate dehydrogenase (aerobic); EC 1.1.1.94
2. acyl-[acp] + Glycerol 3-phosphate => a holo-[acyl-carrier protein] + LPA(15:0/0:0); enzyme: Glycerol-3-phosphate acyltransferase (plsB); EC 2.3.1.15
3. LPA(15:0/0:0) + Palmitoleyl-CoA => Coenzyme A + PA(15:0/16:1(9Z))
4. Cytidine triphosphate + Hydrogen Ion + PA(15:0/16:1(9Z)) => CDP-DG(15:0/16:1(9Z)) + Pyrophosphate
5. L-Serine + CDP-DG(15:0/16:1(9Z)) => Cytidine monophosphate + PS(15:0/16:1(9Z)) + Hydrogen Ion
6. PS(15:0/16:1(9Z)) + Hydrogen Ion => PE(15:0/16:1(9Z)) + Carbon dioxide; enzyme: Phosphatidylserine decarboxylase proenzyme (psd)
7. CDP-DG(15:0/16:1(9Z)) + Glycerol 3-phosphate => Cytidine monophosphate + Hydrogen Ion + PGP(15:0/16:1(9Z)); EC 2.7.8.5
8. Water + PGP(15:0/16:1(9Z)) => PG(15:0/16:1(9Z)) + Phosphate; enzyme: phosphatidylglycerophosphatase
9. PE(15:0/16:1(9Z)) + PG(15:0/16:1(9Z)) => Ethanolamine + CL(15:0/16:1(9Z)/15:0/16:1(9Z))
10. 2 PG(15:0/16:1(9Z)) => Glycerol + CL(15:0/16:1(9Z)/15:0/16:1(9Z)); enzyme: cardiolipin synthase (clsA); EC 2.7.8.-
11. LPA(15:0/0:0) + acyl-[acp] => a holo-[acyl-carrier protein] + PA(15:0/16:1(9Z)); EC 2.3.1.51
12. Pentadecanoyl-CoA + Glycerol 3-phosphate => Coenzyme A + LPA(15:0/0:0); enzyme: Glycerol-3-phosphate acyltransferase (plsB)

## Linked pathways
Glycolysis and Pyruvate Dehydrogenase (SMP0000807) via Dihydroxyacetone phosphate

## Proteins
Cardiolipin synthase A (clsA, B7V5T6); acyl-[acp]; Phosphatidylserine decarboxylase proenzyme (psd, A6VD70); Glycerol-3-phosphate acyltransferase (plsB, B7V2U0)

## Metabolites
CDP-DG(15:0/16:1(9Z)); CL(15:0/16:1(9Z)/15:0/16:1(9Z)); Carbon dioxide; Coenzyme A; Cytidine monophosphate; Cytidine triphosphate; Dihydroxyacetone phosphate; Ethanolamine; Glycerol; Glycerol 3-phosphate; Hydrogen Ion; L-Serine; LPA(15:0/0:0); NADP; NADPH; PA(15:0/16:1(9Z)); PE(15:0/16:1(9Z)); PG(15:0/16:1(9Z)); PGP(15:0/16:1(9Z)); PS(15:0/16:1(9Z)); Palmitoleyl-CoA; Pentadecanoyl-CoA; Phosphate; Pyrophosphate; Water; a holo-[acyl-carrier protein]